A KEGG organism pathway
Organism: Castor canadensis (American beaver) (Eukaryotes > Animals > Mammals > Rodents) (part 2 of 3)
Projected from a reference pathway through KEGG orthologs, so not all of it need apply to this organism.

Further reactions
L-Aspartate <=> Oxaloacetate. L-Aspartate + 2-Oxoglutarate <=> Oxaloacetate + L-Glutamate (R00355, EC 2.6.1.1). Catalysed by aspartate aminotransferase, cytoplasmic: Got1l1, Got1; aspartate aminotransferase, mitochondrial: Got2.
Pyruvate <=> Phosphoenolpyruvate. ATP + Pyruvate <=> ADP + Phosphoenolpyruvate (R00200, EC 2.7.1.40). Catalysed by pyruvate kinase: Pkm (109698004); pyruvate kinase isozymes R/L: Pklr (109687970).
Pyruvate <=> Acetyl-CoA. Pyruvate + CoA + NAD+ <=> Acetyl-CoA + CO2 + NADH + H+ (R00209, EC 1.2.1.104). Catalysed by pyruvate dehydrogenase E1 component subunit alpha: Pdha1 (109688063), Pdha2 (109703069); pyruvate dehydrogenase E1 component subunit beta: Pdhb (109697255); dihydrolipoyl dehydrogenase: Dld; pyruvate dehydrogenase E2 component (dihydrolipoyllysine-residue acetyltransferase): Dlat (109694055).
Oxaloacetate <=> Phosphoenolpyruvate. GTP + Oxaloacetate <=> GDP + Phosphoenolpyruvate + CO2 (R00431, EC 4.1.1.32). Catalysed by phosphoenolpyruvate carboxykinase (GTP): Pck1 (109676152), Pck2 (109686727).
Oxaloacetate <=> Phosphoenolpyruvate. ITP + Oxaloacetate <=> IDP + Phosphoenolpyruvate + CO2 (R00726, EC 4.1.1.32). Catalysed by phosphoenolpyruvate carboxykinase (GTP): Pck1, Pck2.
Sinapyl alcohol <=> Syringyl lignin (R03919, EC 1.11.1.7). Catalysed by peroxiredoxin 6: Prdx6 (109698821).
3,4-Dihydroxy-L-phenylalanine <=> Dopamine. 3,4-Dihydroxy-L-phenylalanine <=> Dopamine + CO2 (R02080, EC 4.1.1.28). Catalysed by aromatic-L-amino-acid/L-tryptophan decarboxylase: Ddc.
Dopamine <=> 3,4-Dihydroxyphenylacetaldehyde. Dopamine + H2O + Oxygen <=> 3,4-Dihydroxyphenylacetaldehyde + Ammonia + Hydrogen peroxide (R04300, EC 1.4.3.21, 1.4.3.4). Catalysed by monoamine oxidase: Maoa (109687356), Maob (109687359); primary-amine oxidase: Aoc2 (109687342), Aoc3 (109687344).
L-Tyrosine <=> 3-(4-Hydroxyphenyl)pyruvate. L-Tyrosine + H2O + Oxygen <=> 3-(4-Hydroxyphenyl)pyruvate + Ammonia + Hydrogen peroxide (R00729, EC 1.4.3.2). Catalysed by L-amino-acid oxidase: 109678621, Il4i1 (109683916), 109685329.
L-Tyrosine <=> 3-(4-Hydroxyphenyl)pyruvate. L-Tyrosine + 2-Oxoglutarate <=> 3-(4-Hydroxyphenyl)pyruvate + L-Glutamate (R00734, EC 2.6.1.1, 2.6.1.5). Catalysed by tyrosine aminotransferase: Tat; aspartate aminotransferase, cytoplasmic: Got1l1, Got1; aspartate aminotransferase, mitochondrial: Got2.
L-Tyrosine <=> Tyramine. L-Tyrosine <=> Tyramine + CO2 (R00736, EC 4.1.1.28). Catalysed by aromatic-L-amino-acid/L-tryptophan decarboxylase: Ddc.
L-Tyrosine <=> 3,4-Dihydroxy-L-phenylalanine. L-Tyrosine + Tetrahydrobiopterin + Oxygen <=> 3,4-Dihydroxy-L-phenylalanine + 4a-Hydroxytetrahydrobiopterin (R07212, EC 1.14.16.2). Catalysed by tyrosine 3-monooxygenase: Th (109689795).
Coniferyl alcohol <=> Guaiacyl lignin (R02596, EC 1.11.1.7). Catalysed by peroxiredoxin 6: Prdx6.
4-Coumaryl alcohol <=> p-Hydroxyphenyl lignin (R04007, EC 1.11.1.7). Catalysed by peroxiredoxin 6: Prdx6.
Dimethylallyl diphosphate <=> tRNA containing 6-isopentenyladenosine. Dimethylallyl diphosphate + tRNA adenine <=> Diphosphate + tRNA containing 6-isopentenyladenosine (R01122, EC 2.5.1.75). Catalysed by tRNA dimethylallyltransferase: Trit1 (109691572).
Menaquinone <=> Menaquinol. Menaquinone + H+ + NADH <=> Menaquinol + NAD+ (R02964, EC 1.6.5.2). Catalysed by NAD(P)H dehydrogenase (quinone): Nqo1 (109687569).
Menaquinol <=> 2,3-Epoxymenaquinone. 2,3-Epoxymenaquinone + Gla protein + H2O <=> Menaquinol + Gla protein precursor + CO2 + Oxygen (R09991, EC 4.1.1.90). Catalysed by vitamin K-dependent gamma-carboxylase: Ggcx (109686177).
Menaquinone <=> 2,3-Epoxymenaquinone. 2,3-Epoxymenaquinone + Dithiothreitol <=> Menaquinone + Oxidized dithiothreitol + H2O (R09992, EC 1.17.4.4). Catalysed by vitamin-K-epoxide reductase (warfarin-sensitive): Vkorc1 (109682419).
Phylloquinol <=> Phylloquinone. Phylloquinone + NADH + H+ <=> Phylloquinol + NAD+ (R03816, EC 1.6.5.2). Catalysed by NAD(P)H dehydrogenase (quinone): Nqo1.
Phylloquinone <=> Vitamin K1 epoxide. Phylloquinone + Oxidized dithiothreitol + H2O <=> Vitamin K1 epoxide + Dithiothreitol (R03511, EC 1.17.4.4). Catalysed by vitamin-K-epoxide reductase (warfarin-sensitive): Vkorc1.
Phylloquinol <=> Vitamin K1 epoxide. Gla protein + Vitamin K1 epoxide + H2O <=> Gla protein precursor + Phylloquinol + CO2 + Oxygen (R05144, EC 4.1.1.90). Catalysed by vitamin K-dependent gamma-carboxylase: Ggcx.
L-Histidine <=> Histamine. L-Histidine <=> Histamine + CO2 (R01167, EC 4.1.1.22). Catalysed by histidine decarboxylase: Hdc (109699102).
2-Oxoglutarate <=> Succinyl-CoA. 2-Oxoglutarate + CoA + NAD+ <=> Succinyl-CoA + CO2 + NADH + H+ (R08549, EC 1.2.1.105). Catalysed by 2-oxoglutarate dehydrogenase E1 component: Ogdhl (109683984), Ogdh (109686595); dihydrolipoyl dehydrogenase: Dld; 2-oxoglutarate dehydrogenase E2 component (dihydrolipoamide succinyltransferase): Dlst (109693995).
L-Glutamate <=> L-Glutamyl 5-phosphate. ATP + L-Glutamate <=> ADP + L-Glutamyl 5-phosphate (R00239, EC 2.7.2.11). Catalysed by delta-1-pyrroline-5-carboxylate synthetase: Aldh18a1 (109693653).
L-Glutamate <=> N-Acetyl-L-glutamate. Acetyl-CoA + L-Glutamate <=> CoA + N-Acetyl-L-glutamate (R00259, EC 2.3.1.1). Catalysed by N-acetylglutamate synthase: Nags (109697062).
Uroporphyrinogen I <=> Coproporphyrinogen I. Uroporphyrinogen I <=> Coproporphyrinogen I + 4 CO2 (R04972, EC 4.1.1.37). Catalysed by uroporphyrinogen decarboxylase: Urod.
Coproporphyrinogen III <=> Coproporphyrin III. Coproporphyrinogen III + 3 Oxygen <=> Coproporphyrin III + 3 Hydrogen peroxide (R04178, EC 1.3.3.15). Catalysed by protoporphyrinogen/coproporphyrinogen III oxidase: Ppox.
Heme <=> Biliverdin. Heme + 3 [Reduced NADPH---hemoprotein reductase] + 3 Oxygen <=> Biliverdin + CO + Fe2+ + 3 [Oxidized NADPH---hemoprotein reductase] + 3 H2O (R00311, EC 1.14.14.18). Catalysed by heme oxygenase 1: Hmox1 (109692950); heme oxygenase 2: Hmox2 (109694248).
Heme <=> Heme O. Heme + H2O + trans,trans-Farnesyl diphosphate <=> Heme O + Diphosphate (R07411, EC 2.5.1.141). Catalysed by heme o synthase: Cox10 (109684973).
Heme O <=> Heme A. Heme O + H2O + 2 Acceptor <=> Heme A + 2 Reduced acceptor (R07412, EC 1.17.99.9). Catalysed by heme a synthase: Cox15 (109681509).
3-Phospho-D-glycerate <=> 3-Phospho-D-glyceroyl phosphate. ATP + 3-Phospho-D-glycerate <=> ADP + 3-Phospho-D-glyceroyl phosphate (R01512, EC 2.7.2.3). Catalysed by phosphoglycerate kinase: 109690985, 109690989, 109690990.
3-Phospho-D-glycerate <=> 3-Phosphonooxypyruvate. 3-Phospho-D-glycerate + NAD+ <=> 3-Phosphonooxypyruvate + NADH + H+ (R01513, EC 1.1.1.95). Catalysed by D-3-phosphoglycerate dehydrogenase / 2-oxoglutarate reductase: Phgdh (109702723).
L-Serine <=> Pyruvate. L-Serine <=> Pyruvate + Ammonia (R00220, EC 4.3.1.17, 4.3.1.19). Catalysed by L-serine/L-threonine ammonia-lyase: Sdsl (109681956), Sds (109681963).
O-Phospho-L-serine <=> 3-Phosphonooxypyruvate. O-Phospho-L-serine + 2-Oxoglutarate <=> 3-Phosphonooxypyruvate + L-Glutamate (R04173, EC 2.6.1.52). Catalysed by phosphoserine aminotransferase: Psat1 (109694686).
L-Serine <=> L-Cysteine. L-Serine + Hydrogen sulfide <=> L-Cysteine + H2O (R00891, EC 4.2.1.22). Catalysed by cystathionine beta-synthase: Cbs (109675930).
L-Serine <=> L-Cystathionine. L-Serine + L-Homocysteine <=> L-Cystathionine + H2O (R01290, EC 4.2.1.22). Catalysed by cystathionine beta-synthase: Cbs.
L-Cystathionine <=> L-Cysteine. L-Cystathionine + H2O <=> L-Cysteine + Ammonia + 2-Oxobutanoate (R01001, EC 4.4.1.1). Catalysed by cystathionine gamma-lyase: 109676172, 109680922, Cth (109696950).
L-Cystathionine <=> L-Homocysteine. L-Cystathionine + H2O <=> L-Homocysteine + Ammonia + Pyruvate (R01286, EC 4.4.1.13). Catalysed by kynurenine---oxoglutarate transaminase / cysteine-S-conjugate beta-lyase / glutamine---phenylpyruvate transaminase: Kyat3 (109682136), Kyat1 (109697703).
L-Homocysteine <=> L-Methionine. 5-Methyltetrahydrofolate + L-Homocysteine <=> Tetrahydrofolate + L-Methionine (R00946, EC 2.1.1.13). Catalysed by 5-methyltetrahydrofolate--homocysteine methyltransferase: Mtr (109682326).
2-Oxo-5-methylthiopentanoic acid <=> Homomethionine. 2-Oxo-5-methylthiopentanoic acid + L-Amino acid <=> Homomethionine + 2-Oxo acid (R08622, EC 2.6.1.-). Catalysed by branched-chain amino acid aminotransferase: Bcat1, Bcat2.
L-Homocysteine <=> L-Methionine. Betaine + L-Homocysteine <=> N,N-Dimethylglycine + L-Methionine (R02821, EC 2.1.1.5). Catalysed by betaine-homocysteine S-methyltransferase: Bhmt (109675223).
L-Homocysteine <=> L-Methionine. S-Methyl-L-methionine + L-Homocysteine <=> 2 L-Methionine (R11063, EC 2.1.1.10). Catalysed by homocysteine S-methyltransferase: Bhmt2 (109675244).
D-Glycerate <=> 2-Phospho-D-glycerate. D-Glycerate + ATP <=> 2-Phospho-D-glycerate + ADP (R08572, EC 2.7.1.165). Catalysed by glycerate 2-kinase: Glyctk (109696304).
2-Phospho-D-glycerate <=> Phosphoenolpyruvate. 2-Phospho-D-glycerate <=> Phosphoenolpyruvate + H2O (R00658, EC 4.2.1.11). Catalysed by enolase 1/2/3: Eno1 (109682336), Eno2 (109682775), Eno3 (109684740); enolase 4: Eno4 (109677039).
2-Phospho-D-glycerate <=> 3-Phospho-D-glycerate (R01518, EC 5.4.2.11). Catalysed by 2,3-bisphosphoglycerate-dependent phosphoglycerate mutase: Pgam2 (109685916), Pgam1 (109695299); bisphosphoglycerate/phosphoglycerate mutase: Bpgm (109688796).
Ammonia <=> L-Glutamine. L-Glutamine + H2O <=> L-Glutamate + Ammonia (R00256, EC 3.5.1.2, 6.3.5.5). Catalysed by glutaminase: Gls (109682737), Gls2 (109686119); carbamoyl-phosphate synthase / aspartate carbamoyltransferase / dihydroorotase: Cad.
L-Proline <=> (S)-1-Pyrroline-5-carboxylate. L-Proline + NAD+ <=> (S)-1-Pyrroline-5-carboxylate + NADH + H+ (R01248, EC 1.5.1.2). Catalysed by pyrroline-5-carboxylate reductase: Pycr3 (109690809), Pycr2 (109691490), Pycr1 (109702760).
L-Proline <=> (S)-1-Pyrroline-5-carboxylate. L-Proline + NADP+ <=> (S)-1-Pyrroline-5-carboxylate + NADPH + H+ (R01251, EC 1.5.1.2). Catalysed by pyrroline-5-carboxylate reductase: Pycr3, Pycr2, Pycr1.
L-Proline <=> (S)-1-Pyrroline-5-carboxylate. L-Proline + Quinone <=> (S)-1-Pyrroline-5-carboxylate + Hydroquinone (R01253, EC 1.5.5.2). Catalysed by proline dehydrogenase: Prodh (109684482).
ATP + Glycerol <=> ADP + sn-Glycerol 3-phosphate (R00847, EC 2.7.1.30). Catalysed by glycerol kinase: Gk (109698408).
ATP + Glycerone <=> ADP + Glycerone phosphate (R01011, EC 2.7.1.29). Catalysed by triose/dihydroxyacetone kinase / FAD-AMP lyase (cyclizing): Tkfc (109687386).
ADP <=> ATP. ATP + H2O <=> ADP + Orthophosphate (R00086, EC 3.6.1.15, 3.6.1.5, 3.6.1.-). Catalysed by adenosinetriphosphatase: Entpd2 (109697986); apyrase: Entpd8 (109687369), Entpd1 (109693654), Entpd3 (109695130); nucleoside-triphosphatase: 109698133, Ntpcr (109700555).
ATP + 1-Acylglycerol <=> ADP + 1-Acyl-sn-glycerol 3-phosphate (R02757, EC 2.7.1.94). Catalysed by acylglycerol kinase: Agk (109699053).
Links 1-Acylglycerol and Glycerol. 1-Acylglycerol + H2O <=> Glycerol + Fatty acid (R01351, EC 3.1.1.23). Catalysed by acylglycerol lipase: Mgll (109695148); abhydrolase domain-containing protein 16A: Abhd16a (109694571).
Links Glycerol and D-Glyceraldehyde. Glycerol + NAD+ <=> D-Glyceraldehyde + NADH + H+ (R01036, EC 1.1.1.21). Catalysed by aldehyde reductase: 109691828, Akr1b1 (109691830), 109702019.
Links D-Glyceraldehyde and D-Glycerate. D-Glyceraldehyde + NAD+ + H2O <=> D-Glycerate + NADH + H+ (R01752, EC 1.2.1.3). Catalysed by aldehyde dehydrogenase (NAD+): Aldh1b1, Aldh16a1, Aldh3a2, Aldh2; aldehyde dehydrogenase family 9 member A1: Aldh9a1; aldehyde dehydrogenase family 7 member A1: Aldh7a1.
Links Glycerol and Triacylglycerol. Glycerol + Fatty acid <=> Triacylglycerol (R01350, EC 3.1.1.34). Catalysed by lipoprotein lipase: Lpl (109695324).
Links Triacylglycerol and 1,2-Diacyl-sn-glycerol. Triacylglycerol + H2O <=> 1,2-Diacyl-sn-glycerol + Fatty acid (R02250, EC 3.1.1.3). Catalysed by bile salt-stimulated lipase: Cel (109691002); patatin-like phospholipase domain-containing protein 3: Pnpla3 (109693120); pancreatic triacylglycerol lipase: 109677033; pancreatic lipase-related protein 1: Pnliprp1 (109677036); pancreatic lipase-related protein 2: 109677037; gastric triacylglycerol lipase: 109701759; patatin-like phospholipase domain-containing protein 2: Pnpla2 (109698331); hepatic triacylglycerol lipase: Lipc (109689753); endothelial lipase: Lipg (109698181).
1,2-Diacyl-sn-glycerol <=> Phosphatidate. Phosphatidate + H2O <=> 1,2-Diacyl-sn-glycerol + Orthophosphate (R02239, EC 3.1.3.4). Catalysed by phospholipid phosphatase: 109678789, Plpp2 (109686126), Plpp3 (109687259), Plpp1 (109691754); phosphatidate phosphatase LPIN: Lpin2 (109686414), Lpin1 (109701171), Lpin3 (109701678); diacylglycerol diphosphate phosphatase / phosphatidate phosphatase: Plpp4 (109676301), Plpp5 (109688941), 109700628.
Phosphatidylserine <=> Phosphatidylethanolamine. Phosphatidylserine <=> Phosphatidylethanolamine + CO2 (R02055, EC 4.1.1.65). Catalysed by phosphatidylserine decarboxylase: Pisd (109696908).
Phosphatidylethanolamine <=> Phosphatidate. Phosphatidylethanolamine + H2O <=> Ethanolamine + Phosphatidate (R02051, EC 3.1.4.4). Catalysed by phospholipase D1/2: Pld2 (109684749), Pld1 (109694743); phospholipase D3/4: Pld3 (109688538), Pld4 (109691819).
Phosphatidate <=> CDP-diacylglycerol. CTP + Phosphatidate <=> Diphosphate + CDP-diacylglycerol (R01799, EC 2.7.7.41). Catalysed by phosphatidate cytidylyltransferase: Cds1 (109690803), Cds2 (109695680).
Phosphatidylcholine <=> Phosphatidate. Phosphatidylcholine + H2O <=> Phosphatidate + Choline (R01310, EC 3.1.4.4). Catalysed by phospholipase D1/2: Pld2, Pld1; phospholipase D3/4: Pld3, Pld4.
Phosphatidate <=> 1-Acyl-sn-glycerol 3-phosphate. Phosphatidate + CoA <=> 1-Acyl-sn-glycerol 3-phosphate + Acyl-CoA (R02241, EC 2.3.1.51). Catalysed by lysophosphatidate acyltransferase: Agpat1 (109690408), Agpat2 (109698980); lysocardiolipin and lysophospholipid acyltransferase: Lclat1 (109693644); lysophospholipid acyltransferase 1/2: Mboat2 (109679555), Mboat1 (109683470); lysophosphatidic acid acyltransferase / lysophosphatidylinositol acyltransferase: Agpat3 (109676207), Agpat4 (109689817); lysophosphatidiate acyltransferase: 109689166, Agpat5 (109689167).
1,2-Diacyl-sn-glycerol <=> Phosphatidate. ATP + 1,2-Diacyl-sn-glycerol <=> ADP + Phosphatidate (R02240, EC 2.7.1.107). Catalysed by diacylglycerol kinase (ATP): Dgkk (109675375), Dgkb (109676237), Dgkg (109690101), Dgkz (109692006), Dgkq (109693857), Dgkd (109695981), Dgke (109696714), Dgka (109698574), Dgkh (109700345).
Links Triacylglycerol and 1,2-Diacyl-sn-glycerol. Triacylglycerol + CoA <=> 1,2-Diacyl-sn-glycerol + Acyl-CoA (R02251, EC 2.3.1.20). Catalysed by diacylglycerol O-acyltransferase 1: Dgat1 (109691174); diacylglycerol O-acyltransferase 2: Dgat2 (109680743).
Phosphatidylcholine <=> (9Z,12Z,15Z)-Octadecatrienoic acid. Phosphatidylcholine + H2O <=> 1-Acyl-sn-glycero-3-phosphocholine + (9Z,12Z,15Z)-Octadecatrienoic acid (R07859, EC 3.1.1.4). Catalysed by secretory phospholipase A2: Pla2g2e (109679891), Pla2g12b (109688241), Pla2g10 (109693622), Pla2g12a (109694927), Pla2g1b (109696153), Pla2g3 (109696905), Pla2g2d (109698871), Pla2g5 (109698872), Pla2g2f (109698873), Pla2g2a (109698874), 109698876, Pla2g2c (109698878); phospholipase B1, membrane-associated: Plb1 (109679883); cytosolic phospholipase A2: Pla2g4d (109678488), Pla2g4f (109682660), Pla2g4a (109685136), Pla2g4e (109693126), 109697572, 109697577, 109697580, 109697581; calcium-independent phospholipase A2: Pla2g6 (109692765); HRAS-like suppressor 3: 109683265, 109683273, 109683274.
Phosphatidylcholine <=> (9Z,12Z,15Z)-Octadecatrienoic acid. Phosphatidylcholine + H2O <=> 2-Acyl-sn-glycero-3-phosphocholine + (9Z,12Z,15Z)-Octadecatrienoic acid (R07860, EC 3.1.1.32). Catalysed by HRAS-like suppressor 3: 109683265, 109683273, 109683274.
Phosphatidylethanolamine <=> 1,2-Diacyl-sn-glycerol. Phosphatidylethanolamine + H2O <=> 1,2-Diacyl-sn-glycerol + Ethanolamine phosphate (R02052, EC 3.1.4.62). Catalysed by sphingomyelin synthase / ceramide phosphoethanolamine synthase / phosphatidylethanolamine phospholipase C: Sgms1 (109681828), Sgms2 (109684300); ceramide phosphoethanolamine synthase / phosphatidylethanolamine phospholipase C: Samd8 (109693641).
Phosphatidylethanolamine <=> Phosphatidyl-N-methylethanolamine. S-Adenosyl-L-methionine + Phosphatidylethanolamine <=> S-Adenosyl-L-homocysteine + Phosphatidyl-N-methylethanolamine (R02056, EC 2.1.1.17). Catalysed by phosphatidylethanolamine/phosphatidyl-N-methylethanolamine N-methyltransferase: Pemt (109696976).
Phosphatidyl-N-methylethanolamine <=> Phosphatidyl-N-dimethylethanolamine. S-Adenosyl-L-methionine + Phosphatidyl-N-methylethanolamine <=> S-Adenosyl-L-homocysteine + Phosphatidyl-N-dimethylethanolamine (R03424, EC 2.1.1.71). Catalysed by phosphatidylethanolamine/phosphatidyl-N-methylethanolamine N-methyltransferase: Pemt.
Phosphatidyl-N-dimethylethanolamine <=> Phosphatidylcholine. S-Adenosyl-L-methionine + Phosphatidyl-N-dimethylethanolamine <=> S-Adenosyl-L-homocysteine + Phosphatidylcholine (R01320, EC 2.1.1.71). Catalysed by phosphatidylethanolamine/phosphatidyl-N-methylethanolamine N-methyltransferase: Pemt.
Phosphatidylethanolamine <=> 1,2-Diacyl-sn-glycerol. CDP-ethanolamine + 1,2-Diacyl-sn-glycerol <=> CMP + Phosphatidylethanolamine (R02057, EC 2.7.8.1). Catalysed by ethanolaminephosphotransferase: Selenoi (109699093); choline/ethanolamine phosphotransferase: Cept1 (109699595).
Phosphatidylserine <=> Phosphatidylethanolamine. Phosphatidylethanolamine + L-Serine <=> Phosphatidylserine + Ethanolamine (R07376, EC 2.7.8.29). Catalysed by phosphatidylserine synthase 2: Ptdss2 (109698239).
ADP <=> ATP. ATP + NDP <=> ADP + Nucleoside triphosphate (R00331, EC 2.7.4.6). Catalysed by nucleoside-diphosphate kinase: Nme3 (109690181), 109694172, Nme1 (109694173), Nme4 (109694362), Nme6 (109699007); adenylate/nucleoside-diphosphate kinase: Ak9 (109694755).
L-Ornithine <=> L-Glutamate 5-semialdehyde. L-Ornithine + 2-Oxoglutarate <=> L-Glutamate 5-semialdehyde + L-Glutamate (R00667, EC 2.6.1.13). Catalysed by ornithine--oxo-acid transaminase: Oat (109682558).
L-Glutamate 5-semialdehyde <=> L-Glutamyl 5-phosphate. L-Glutamate 5-semialdehyde + Orthophosphate + NADP+ <=> L-Glutamyl 5-phosphate + NADPH + H+ (R03313, EC 1.2.1.41). Catalysed by delta-1-pyrroline-5-carboxylate synthetase: Aldh18a1.
L-Ornithine <=> Putrescine. L-Ornithine <=> Putrescine + CO2 (R00670, EC 4.1.1.17). Catalysed by ornithine decarboxylase: 109685956, Odc1 (109691695).
N-Methylputrescine <=> 1-Methylpyrrolinium. N-Methylputrescine + Oxygen + H+ <=> 1-Methylpyrrolinium + Hydrogen peroxide + Ammonia (R04027, EC 1.4.3.21). Catalysed by primary-amine oxidase: Aoc2, Aoc3.
S-Adenosylmethioninamine + Putrescine <=> Spermidine. S-Adenosylmethioninamine + Putrescine <=> 5'-Methylthioadenosine + Spermidine (R01920, EC 2.5.1.16). Catalysed by spermidine synthase: Srm (109689660).
sn-Glycerol 3-phosphate <=> Glycerone phosphate. sn-Glycerol 3-phosphate + NAD+ <=> Glycerone phosphate + NADH + H+ (R00842, EC 1.1.1.8). Catalysed by glycerol-3-phosphate dehydrogenase (NAD+): Gpd1 (109695417), Gpd1l (109699959).
sn-Glycerol 3-phosphate <=> Glycerone phosphate. sn-Glycerol 3-phosphate + FAD <=> Glycerone phosphate + FADH2 (R00848, EC 1.1.5.3). Catalysed by glycerol-3-phosphate dehydrogenase: Gpd2 (109700730).
sn-Glycerol 3-phosphate <=> 1-Acyl-sn-glycerol 3-phosphate. sn-Glycerol 3-phosphate + Acyl-CoA <=> 1-Acyl-sn-glycerol 3-phosphate + CoA (R00851, EC 2.3.1.15). Catalysed by glycerol-3-phosphate O-acyltransferase 1/2: Gpat2 (109700090), Gpam (109700150); glycerol-3-phosphate O-acyltransferase 3/4: Gpat3 (109683310), Gpat4 (109696804).
D-Ribulose 5-phosphate <=> D-Xylulose 5-phosphate (R01529, EC 5.1.3.1). Catalysed by ribulose-phosphate 3-epimerase: Rpe (109691996).
4-Hydroxy-3-polyprenylbenzoate <=> 3,4-Dihydroxy-5-polyprenylbenzoate. 4-Hydroxy-3-polyprenylbenzoate + 2 Reduced [2Fe-2S] ferredoxin + Oxygen + 2 H+ <=> 3,4-Dihydroxy-5-polyprenylbenzoate + 2 Oxidized [2Fe-2S] ferredoxin + H2O (R08770, EC 1.14.15.45). Catalysed by 4-hydroxy-3-polyprenylbenzoate 5-hydroxylase / 2-methoxy-6-polyprenylphenol 4-hydroxylase: Coq6 (109688403).
3,4-Dihydroxy-5-polyprenylbenzoate <=> 3-Methoxy-4-hydroxy-5-polyprenylbenzoate. 3,4-Dihydroxy-5-polyprenylbenzoate + S-Adenosyl-L-methionine <=> 3-Methoxy-4-hydroxy-5-polyprenylbenzoate + S-Adenosyl-L-homocysteine (R08771, EC 2.1.1.114). Catalysed by polyprenyldihydroxybenzoate methyltransferase / 3-demethylubiquinol 3-O-methyltransferase: Coq3 (109695058).
3-Methoxy-4-hydroxy-5-polyprenylbenzoate <=> 2-Polyprenyl-6-methoxyphenol. 3-Methoxy-4-hydroxy-5-polyprenylbenzoate <=> 2-Polyprenyl-6-methoxyphenol + CO2 (R08772, EC 4.1.1.130). Catalysed by 4-hydroxy-3-methoxy-5-polyprenylbenzoate decarboxylase: Coq4 (109686798).
2-Polyprenyl-6-methoxyphenol <=> 2-Polyprenyl-6-methoxy-1,4-benzoquinone. 2-Polyprenyl-6-methoxyphenol + Oxygen <=> 2-Polyprenyl-6-methoxy-1,4-benzoquinone + H2O (R08773, EC 1.14.13.-). Catalysed by 4-hydroxy-3-polyprenylbenzoate 5-hydroxylase / 2-methoxy-6-polyprenylphenol 4-hydroxylase: Coq6.
2-Polyprenyl-6-methoxy-1,4-benzoquinone <=> 2-Polyprenyl-3-methyl-6-methoxy-1,4-benzoquinone. 2-Polyprenyl-6-methoxy-1,4-benzoquinone + S-Adenosyl-L-methionine <=> 2-Polyprenyl-3-methyl-6-methoxy-1,4-benzoquinone + S-Adenosyl-L-homocysteine (R08774). Catalysed by 2-methoxy-6-polyprenyl-1,4-benzoquinol methylase: Coq5.
2-Polyprenyl-3-methyl-6-methoxy-1,4-benzoquinone <=> 2-Polyprenyl-3-methyl-5-hydroxy-6-methoxy-1,4-benzoquinone. 2-Polyprenyl-3-methyl-6-methoxy-1,4-benzoquinone + Reduced acceptor + Oxygen <=> 2-Polyprenyl-3-methyl-5-hydroxy-6-methoxy-1,4-benzoquinone + Acceptor + H2O (R08775, EC 1.14.13.-). Catalysed by 3-demethoxyubiquinol 3-hydroxylase: Coq7.
2-Polyprenyl-3-methyl-5-hydroxy-6-methoxy-1,4-benzoquinone <=> Ubiquinone. 2-Polyprenyl-3-methyl-5-hydroxy-6-methoxy-1,4-benzoquinone + S-Adenosyl-L-methionine <=> Ubiquinone + S-Adenosyl-L-homocysteine (R08781, EC 2.1.1.64). Catalysed by polyprenyldihydroxybenzoate methyltransferase / 3-demethylubiquinol 3-O-methyltransferase: Coq3.
2-Polyprenyl-3-methyl-6-methoxy-1,4-benzoquinone <=> 2-Polyprenyl-3-methyl-5-hydroxy-6-methoxy-1,4-benzoquinone. 2-Polyprenyl-3-methyl-6-methoxy-1,4-benzoquinone + NADH + Oxygen <=> 2-Polyprenyl-3-methyl-5-hydroxy-6-methoxy-1,4-benzoquinone + NAD+ + H2O (R13408, EC 1.14.13.253). Catalysed by 3-demethoxyubiquinone 3-hydroxylase (NADH): Coq7.
D-Fructose 6-phosphate <=> D-Fructose 1,6-bisphosphate. ATP + D-Fructose 6-phosphate <=> ADP + D-Fructose 1,6-bisphosphate (R00756, EC 2.7.1.11). Catalysed by 6-phosphofructokinase 1: Pfkp (109684798), Pfkl (109689137), Pfkm (109691605).
D-Fructose 1,6-bisphosphate <=> Glycerone phosphate + D-Glyceraldehyde 3-phosphate (R01068, EC 4.1.2.13). Catalysed by fructose-bisphosphate aldolase, class I: Aldoa (109683233), Aldoc (109685869), Aldob (109696255).
D-Glyceraldehyde 3-phosphate <=> Glycerone phosphate (R01015, EC 5.3.1.1). Catalysed by triosephosphate isomerase (TIM): Tpi1 (109682811).
D-Glyceraldehyde 3-phosphate <=> 3-Phospho-D-glyceroyl phosphate. D-Glyceraldehyde 3-phosphate + Orthophosphate + NAD+ <=> 3-Phospho-D-glyceroyl phosphate + NADH + H+ (R01061, EC 1.2.1.12). Catalysed by glyceraldehyde 3-phosphate dehydrogenase (phosphorylating): Gapdh (109682800); glyceraldehyde-3-phosphate dehydrogenase (phosphorylating), spermatogenic: Gapdhs (109689591).
D-Glyceraldehyde 3-phosphate + D-Fructose 6-phosphate <=> D-Erythrose 4-phosphate + D-Xylulose 5-phosphate. D-Fructose 6-phosphate + D-Glyceraldehyde 3-phosphate <=> D-Erythrose 4-phosphate + D-Xylulose 5-phosphate (R01067, EC 2.2.1.1). Catalysed by transketolase: Tkt (109693717), Tktl2 (109696516).
D-Glyceraldehyde 3-phosphate + Sedoheptulose 7-phosphate <=> D-Xylulose 5-phosphate + D-Ribose 5-phosphate. Sedoheptulose 7-phosphate + D-Glyceraldehyde 3-phosphate <=> D-Ribose 5-phosphate + D-Xylulose 5-phosphate (R01641, EC 2.2.1.1). Catalysed by transketolase: Tkt, Tktl2.
D-Ribose 5-phosphate <=> 5-Phospho-alpha-D-ribose 1-diphosphate. ATP + D-Ribose 5-phosphate <=> AMP + 5-Phospho-alpha-D-ribose 1-diphosphate (R01049, EC 2.7.6.1). Catalysed by ribose-phosphate pyrophosphokinase: Prps1 (109699075), Prps1l1 (109701319).
D-Ribose 5-phosphate <=> D-Ribulose 5-phosphate (R01056, EC 5.3.1.6). Catalysed by ribose 5-phosphate isomerase A: Rpia (109699243).
D-Glyceraldehyde 3-phosphate + Sedoheptulose 7-phosphate <=> D-Erythrose 4-phosphate + D-Fructose 6-phosphate. Sedoheptulose 7-phosphate + D-Glyceraldehyde 3-phosphate <=> D-Erythrose 4-phosphate + D-Fructose 6-phosphate (R08575, EC 2.2.1.2). Catalysed by transaldolase: Taldo1 (109698309).
D-Fructose 6-phosphate <=> D-Fructose 1,6-bisphosphate. D-Fructose 1,6-bisphosphate + H2O <=> D-Fructose 6-phosphate + Orthophosphate (R00762, EC 3.1.3.11). Catalysed by fructose-1,6-bisphosphatase I: Fbp1 (109683414), Fbp2 (109683422).
L-2-Aminoadipate <=> 2-Oxoadipate. L-2-Aminoadipate + 2-Oxoglutarate <=> 2-Oxoadipate + L-Glutamate (R01939, EC 2.6.1.39). Catalysed by kynurenine/2-aminoadipate aminotransferase: Aadat (109677660).

Name of this pathway: Biosynthesis of secondary metabolites - Castor canadensis (American beaver)
KEGG pathway ccan01110
